LPL_RA9 (Devlin-Moyer/macaw): homocysteine and cysteine interconversion
Organism: Lactiplantibacillus plantarum WCFS1
3 reactions and 4 genes.

reaction | equation | compartment | EC | gene rule | PMID
cystathionine gamma-lyase;O-succinylhomoserine(thiol)-lyase;cystathionine gamma-synthase | L-cysteine + O-succinyl-L-homoserine ⇌ L-cystathionine + H+ + succinate | system | 2.5.1.48 | lp_0255 or lp_2634 | -
cystathionine beta-synthase | L-homocysteine + L-serine ⇌ L-cystathionine + H2O | system | 4.2.1.22 | lp_0256 | -
cystathionine beta-lyase;L-cystathione beta-lyase;cystathionine-beta-lyase | L-cystathionine → 2-aminoprop-2-enoate + L-homocysteine + H+ | system | - | lp_3517 | -

Genes: lp_0256, lp_3517, lp_0255, lp_2634